Tetrahydrobiopterin metabolism in Acinetobacter baumannii 53264
Subsystem of AGORA2 Acinetobacter baumannii 53264, a genome-scale metabolic model of Acinetobacter baumannii 53264, version 2.01. It holds 3 reactions and 3 genes.

reaction | equation | compartment | EC | gene rule | PMID
6, 7-Dihydropteridine Reductase | 6,7-dihydrobiopterin + proton + Nicotinamide adenine dinucleotide - reduced → Nicotinamide adenine dinucleotide + 5,6,7,8-tetrahydrobiopterin | cytosol | 1.5.1.34 | B495_RS0114480 or B495_RS0111330 | -
GTP Cyclohydrolase I | GTP + Water → 7,8-dihydroneopterin 3-triphosphate(4-) + Formate + proton | cytosol | 3.5.4.16 | 1216295.3.2568_1.peg | -
NADPH:6, 7-Dihydropteridine Oxidoreductase Ec:1.5.1.34 | 6,7-dihydrobiopterin + proton + Nicotinamide adenine dinucleotide phosphate - reduced → Nicotinamide adenine dinucleotide phosphate + 5,6,7,8-tetrahydrobiopterin | cytosol | - | B495_RS0111330 or B495_RS0114480 | -

Genes: B495_RS0114480, B495_RS0111330, 1216295.3.2568_1.peg